AGORA2 Streptococcus agalactiae CCUG 49100: Sulfur metabolism
Organism: Streptococcus agalactiae CCUG 49100
5 reactions and 10 genes.

1. S-Alkyl-L-cysteine S-oxide alkyl-sulfenate-lyase (ACOASL)
   S-Alkyl-L-cysteine S-oxide <=> 2-aminoacrylic acid + Alkyl sulfenate  (cytosol)
   Genes: SAG0080_RS120725 or WP_000568324.1

2. thiol-containing-reductant:hydroperoxide oxidoreductase (H2O2OR)
   2 Aryl thiol + Hydroperoxide <=> H2O + alcohol + Oxidized thiol-containing reductant (R-S-S-R)  (cytosol)
   Genes: ahpC

3. 2-mercaptoethanesulfonate,acetoacetate:NADP+ oxidoreductase (MESAAOR)
   Acetoacetate + Coenzyme M + NADP+ <=> CO2 + NADPH + 2-(2-Oxopropylthio)ethanesulfonate  (cytosol)
   Genes: WP_000272353.1

4. Thioredoxin reductase (EC 1.8.1.9) (TRDRr)
   H+ + NADPH + Oxidized thioredoxin <=> NADP+ + Reduced thioredoxin  (cytosol)
   Genes: SAG0080_RS119230 or SAG0080_RS114685

5. Thiosulfate thiol sulfurtransferase (TSULST)
   2 Reduced glutathione + thiosulfate(2-) <=> Oxidized glutathione + Hydrogen sulfide + Sulfite  (cytosol)
   Genes: SAG0080_RS113235 or WP_000639602.1 or WP_000863499.1 or WP_000173341.1

Genes: SAG0080_RS120725, WP_000568324.1, ahpC, WP_000272353.1, SAG0080_RS119230, SAG0080_RS114685, SAG0080_RS113235, WP_000639602.1, WP_000863499.1, WP_000173341.1